One subsystem of Path2Models BMID000000140920, a genome-scale metabolic model of Rahnella aquatilis (strain ATCC 33071 / DSM 4594 / JCM 1683 / NBRC 105701 / NCIMB 13365 / CIP 78.65): 25 reactions and 26 genes.
The model assigns no subsystems; reactions are grouped by the KEGG pathway of their KEGG reaction, so a group may be only a fragment of its pathway. Arrows are two-way because the pipeline did not curate directions.

- D-xylulose 5-phosphate(2-) <-> D-ribulose 5-phosphate(2-) in the intracellular. D-Ribulose-5-phosphate 3-epimerase (EC 5.1.3.1), encoded by Rahaq2_0291 or Rahaq2_1979.
- H(+) + D-ribulose 5-phosphate(2-) + ADP <-> ATP + D-Ribulose in the intracellular. ATP:D-ribulose 5-phosphotransferase (EC 2.7.1.16, 2.7.1.47), encoded by Rahaq2_2430.
- L-arabinopyranose <-> L-Ribulose in the intracellular. L-Arabinose aldose-ketose-isomerase (EC 5.3.1.4), encoded by Rahaq2_2431.
- H(+) + ADP + L-ribulose 5-phosphate(2-) <-> L-Ribulose + ATP in the intracellular. ATP:L-ribulose 5-phosphotransferase (EC 2.7.1.16), encoded by Rahaq2_2430.
- D-xylulose 5-phosphate(2-) <-> L-ribulose 5-phosphate(2-) in the intracellular. L-ribulose-5-phosphate 4-epimerase (EC 5.1.3.4), encoded by Rahaq2_2083 or Rahaq2_0243.
- L-xylulose 5-phosphate(2-) <-> L-ribulose 5-phosphate(2-) in the intracellular. L-ribulose-5-phosphate 3-epimerase (EC 5.-.-.-, 5.1.3.1, 5.1.3.22), encoded by Rahaq2_0242.
- H(+) + D-xylulose 5-phosphate(2-) + ADP <-> ATP + D-Xylulose in the intracellular. ATP:D-xylulose 5-phosphotransferase (EC 2.7.1.17), encoded by Rahaq2_1985 or Rahaq2_2593.
- D-xylose <-> D-Xylulose in the intracellular. D-xylose aldose-ketose-isomerase (EC 5.3.1.5), encoded by Rahaq2_2592.
- H(+) + diphosphate(3-) + UDP-D-glucose(2-) <-> H(+) + UTP (3-) + alpha-D-glucose 1-phosphate(2-) in the intracellular. UTP:alpha-D-glucose-1-phosphate uridylyltransferase (EC 2.7.7.9), encoded by Rahaq2_1830.
- D-glucopyranuronate <-> D-fructuronate in the intracellular. D-glucuronate aldose-ketose-isomerase (EC 5.3.1.12), encoded by Rahaq2_4034.
- H(+) + NADH(2-) + D-fructuronate <-> D-mannonate + NAD(+) in the intracellular. D-Mannonate:NAD+ 5-oxidoreductase (EC 1.1.1.57), encoded by Rahaq2_1407.
- H2O + 2-dehydro-3-deoxy-D-gluconate <-> D-mannonate in the intracellular. D-mannonate hydro-lyase (EC 4.2.1.8), encoded by Rahaq2_2253.
- H2O + UDP-D-glucose(2-) + 2 NAD(+) <-> 3 H(+) + 2 NADH(2-) + UDP-alpha-D-glucuronate(3-) in the intracellular. UDP-glucose:NAD+ 6-oxidoreductase (EC 1.1.1.22), encoded by Rahaq2_2029.
- H(+) + NADH(2-) + D-Tagaturonate <-> D-altronate + NAD(+) in the intracellular. D-Altronate:NAD+ 3-oxidoreductase (EC 1.1.1.57, 1.1.1.58), encoded by Rahaq2_4033.
- H2O + 2-dehydro-3-deoxy-D-gluconate <-> D-altronate in the intracellular. D-altronate hydro-lyase (2-dehydro-3-deoxy-D-gluconate-forming) (EC 4.2.1.7), encoded by Rahaq2_4032.
- H(+) + NADH(2-) + 2,3-diketogulonate <-> 3-dehydro-L-gulonate + NAD(+) in the intracellular. 3-Dehydro-L-gulonate:NAD+ 2-oxidoreductase (EC 1.1.1.130), encoded by Rahaq2_1145.
- H(+) + NADPH + 2,3-diketogulonate <-> NADP(+) + 3-dehydro-L-gulonate in the intracellular. 3-Dehydro-L-gulonate:NADP+ 2-oxidoreductase (EC 1.1.1.130), encoded by Rahaq2_1145.
- H(+) + NADH(2-) + 3-deoxy-D-glycero-hexo-2,5-diulosonate <-> 2-dehydro-3-deoxy-D-gluconate + NAD(+) in the intracellular. 2-Dehydro-3-deoxy-D-gluconate:NAD+ 5-oxidoreductase (EC 1.1.1.125, 1.1.1.127), encoded by Rahaq2_2873 or Rahaq2_4970.
- D-Tagaturonate <-> alpha-D-galacturonate in the intracellular. D-Galacturonate aldose-ketose-isomerase (EC 5.3.1.12), encoded by Rahaq2_4034.
- H2O + a pectin <-> methanol + Pectate in the intracellular. Pectin pectylhydrolase (EC 3.1.1.11), encoded by Rahaq2_3135.
- 2 5-dehydro-4-deoxy-D-glucuronate <-> 4-(4-deoxy-alpha-D-gluc-4-enuronosyl)-D-galacturonate in the intracellular. 4-(4-deoxy-alpha-D-galact-4-enuronosyl)-D-galacturonate lyase (EC 4.2.2.6), encoded by Rahaq2_4967.
- 5-dehydro-4-deoxy-D-glucuronate <-> 3-deoxy-D-glycero-hexo-2,5-diulosonate in the intracellular. 5-Dehydro-4-deoxy-D-glucuronate ketol-isomerase (EC 5.3.1.17), encoded by Rahaq2_2872.
- ATP + L-Xylulose <-> ADP + L-Xylulose 1-phosphate in the intracellular. ATP:L-xylulose 1-phosphotransferase (EC 2.7.1.5), encoded by Rahaq2_3945.
- H(+) + glycolaldehyde + glycerone phosphate <-> L-Xylulose 1-phosphate in the intracellular. L-xylulose 1-phosphate glycolaldehyde-lyase (glycerone-phosphate-forming) (EC 4.1.2.19), encoded by Rahaq2_3947.
- H(+) + 3-dehydro-L-gulonate 6-phosphate <-> L-xylulose 5-phosphate(2-) + CO(2) in the intracellular. 3-dehydro-L-gulonate-6-phosphate carboxy-lyase (EC 4.1.1.85), encoded by Rahaq2_0241.

Subsystem: Pentose and glucuronate interconversions